AGORA2 Gardnerella vaginalis 14019 MetR: Squalene and cholesterol synthesis
Organism: Gardnerella vaginalis 14019 MetR
4 reactions and 4 genes.
Reactions are grouped by the subsystem they have in other AGORA2 strains.

reaction | equation | compartment | EC | gene rule | PMID
Diphosphomevalonate Decarboxylase, Cytosol | (R)-5-Diphosphomevalonate + ATP -> ADP + Carbon dioxide + Isopentenyl diphosphate + hydrogenphosphate | cytoplasm | - | AM507_RS02080 | -
Isopentenyl-Diphosphate D-Isomerase | Isopentenyl diphosphate <-> Dimethylallyl diphosphate | cytoplasm | 5.3.3.2 | AM507_RS02085 | -
Hydroxymethylglutaryl CoA synthase | Coenzyme A + proton + Hydroxymethylglutaryl-CoA <-> Acetoacetyl-CoA + Acetyl-CoA + Water | cytoplasm | 2.3.3.10 | AM507_RS02285 | -
Mevalonate Kinase (ATP) Cytosol | ATP + (R)-mevalonate -> (R)-5-phosphonatomevalonate(3-) + ADP + proton | cytoplasm | - | AM507_RS02075 | -

Genes: AM507_RS02080, AM507_RS02285, AM507_RS02085, AM507_RS02075